# Cardiolipin Biosynthesis CL(10:0/18:1(11Z)/18:1(11Z)/26:1(9Z)) (PW005703)

Organism: Saccharomyces cerevisiae S288C
Source: YMDB

## Reactions of these enzymes among the pathway's metabolites
1. PA(10:0/18:1(11Z)) + Hydrogen Ion + Cytidine triphosphate => Pyrophosphate + CDP-DG(10:0/18:1(11Z)); enzyme: Phosphatidate cytidylyltransferase (CDS1), Phosphatidate cytidylyltransferase, mitochondrial (TAM41)
2. CDP-DG(10:0/18:1(11Z)) + Glycerol 3-phosphate => PGP(16:0/16:0) + Hydrogen Ion + Cytidine monophosphate; enzyme: CDP-diacylglycerol--glycerol-3-phosphate 3-phosphatidyltransferase (PGS1)
3. PGP(16:0/16:0) + water => phosphate + PG(16:0/16:0); enzyme: Phosphatidylglycerophosphatase GEP4, mitochondrial (GEP4)
4. PG(16:0/16:0) + CDP-DG(18:1(11Z)/26:1(9Z)) => Cytidine monophosphate + Hydrogen Ion + CL(10:0/18:1(11Z)/18:1(11Z)/26:1(9Z)); enzyme: Cardiolipin synthase (CRD1)
5. CL(10:0/18:1(11Z)/18:1(11Z)/26:1(9Z)) => 1-MLCL(0:0/16:0/16:0/16:0); enzyme: Cld1p (N1P9W4)
6. 2-MLCL(16:0/16:0/16:0/0:0) => CL(10:0/18:1(11Z)/18:1(11Z)/26:1(9Z)); enzyme: Taz1p (N1NWI7)

## Proteins
Probable 1-acyl-sn-glycerol-3-phosphate acyltransferase (SLC1, YDL052C, P33333); Glycerol-3-phosphate O-acyltransferase 1 (GPT1, YBL011W, P32784); Glycerol-3-phosphate O-acyltransferase 2 (GPT2, YKR067W, P36148); Lysophospholipid acyltransferase (ALE1, YOR175C, Q08548); CDP-diacylglycerol--glycerol-3-phosphate 3-phosphatidyltransferase (PGS1, YCL004W, P25578); Phosphatidate cytidylyltransferase (CDS1, YBR029C, P38221); Cardiolipin synthase (CRD1, YDL142C, Q07560); Lipase 5 (TGL5, YOR081C, Q12043); Lipase 4 (TGL4, YKR089C, P36165); Phosphatidylglycerophosphatase GEP4, mitochondrial (GEP4, YHR100C, P38812); Taz1p (N1NWI7); Cld1p (N1P9W4); Mitochondrial distribution and morphology protein 35 (MDM35, YKL053C-A, O60200); Mitochondrial distribution and morphology protein 10 (MDM10, YAL010C, P18409); Maintenance of mitochondrial morphology protein 1 (MMM1, YLL006W, P41800); Mitochondrial distribution and morphology protein 34 (MDM34, YGL219C, P53083); Phosphatidate cytidylyltransferase, mitochondrial (TAM41, YGR046W, P53230); Protein UPS1, mitochondrial (UPS1, YLR193C, Q05776); Lysophosphatidic acid:oleoyl-CoA acyltransferase 1 (LOA1, YPR139C, Q06508); Mitochondrial distribution and morphology protein 12 (MDM12, YOL009C, Q92328)

## Metabolites
Coenzyme A; Glycerol 3-phosphate; Pyrophosphate; LPA(16:0/0:0); Cytidine triphosphate; Palmityl-CoA; Dihydroxyacetone phosphate; Cytidine monophosphate; NADPH; NADP; hexadec-2-enoyl-CoA; palmitoyl-CoA; hydron; water; phosphate; PA(16:0/16:1(9Z)); CL(10:0/18:1(11Z)/18:1(11Z)/26:1(9Z)); 1-MLCL(0:0/16:0/16:0/16:0); 2-MLCL(16:0/16:0/16:0/0:0); CDP-DG(10:0/18:1(11Z)); CDP-DG(18:1(11Z)/26:1(9Z)); PA(10:0/18:1(11Z)); PGP(16:0/16:0); PG(16:0/16:0); Glycerone phosphate